O-glycan metabolism in Homo sapiens
Subsystem of O_786 (SysBioChalmers/EnzymeConstrained_humanModels), a genome-scale metabolic model of Homo sapiens. It holds 10 reactions and 21 genes.

- [protein]-L-serine + UDP-N-acetyl-D-galactosamine → H+ + Tn-antigen + UDP in the Golgi apparatus. HMR_7436 (EC 2.4.1.41), encoded by GALNT7 or GALNT18 or GALNT3 or GALNT12 or GALNT5 or GALNT1 or GALNT2 or GALNT14 or GALNT10 or GALNT11 or GALNT9 or GALNT4.
- Tn-antigen + UDP-N-acetylglucosamine → core 3 + H+ + UDP in the Golgi apparatus. HMR_7174 (EC 2.4.1.147), encoded by B3GNT6.
- core 3 + UDP-N-acetylglucosamine → core 4 + H+ + UDP in the Golgi apparatus. HMR_7175 (EC 2.4.1.148), encoded by GCNT3.
- Tn-antigen + UDP-N-acetylglucosamine → G00031 + H+ + UDP in the Golgi apparatus. Beta-1, 3-Galactosyl-O-Glycosyl-Glycoprotein Beta-1, 6-N-Acetylglucosaminyltransferase (EC 2.4.1.102), encoded by GCNT3 or GCNT1.
- G00031 + UDP-galactose → G00032 + H+ + UDP in the Golgi apparatus. HMR 7181 (EC 2.4.1.-), encoded by B4GALT5.
- Tn-antigen + UDP-galactose → H+ + T-antigen + UDP in the Golgi apparatus. HMR_7438 (EC 2.4.1.122), encoded by C1GALT1 or C1GALT1C1.
- CMP-N-acetylneuraminate + T-antigen → CMP + H+ + sialyl-T antigen in the Golgi apparatus. HMR_7171 (EC 2.4.99.4), encoded by ST3GAL1 or ST3GAL4 or ST3GAL2.
- T-antigen + UDP-N-acetylglucosamine → core 2 + H+ + UDP in the Golgi apparatus. HMR_7440 (EC 2.4.1.102), encoded by GCNT3 or GCNT1.
- Tn-antigen + UDP-N-acetylglucosamine → core 6 + H+ + UDP in the Golgi apparatus. HMR_8257, encoded by GCNT1.
- UDP-N-acetyl-D-galactosamine + Protein-Linked Serine Or Threonine Residue (O-Glycosylation Site) → H+ + Tn-antigen + UDP in the Golgi apparatus. Galnac Transferase, Golgi Apparatus (EC 2.4.1.41), encoded by GALNT7 or GALNT3 or GALNT12 or GALNT5 or GALNT1 or GALNT2 or GALNT14 or GALNT10 or GALNT11 or GALNT9 or GALNT4. PMID 10767557, 12417297, 12507512, 12634319, 15147861, 9765313.

Genes: ST3GAL1, ST3GAL4, ST3GAL2, B3GNT6, GCNT3, GCNT1, B4GALT5, GALNT7, GALNT18, GALNT3, GALNT12, GALNT5, GALNT1, GALNT2, GALNT14, GALNT10, GALNT11, GALNT9, GALNT4, C1GALT1, C1GALT1C1